Reactions with no subsystem in an organism or community that the file does not name (part 29 of 85)
Subsystem of model_EMatrix_LB_no_low (opencobra/cobratoolbox), a genome-scale metabolic model of an organism or community that the file does not name. It holds 12155 reactions.

3231. tl_elo_b2741_1_rib2
   328 H2O + rib_70_elo1_b2741_1_cplx -> 328 EF-G.GDP + 328 EF-Tu.GDP + 16 ala1_tRNA + 8 ala2_tRNA + 32 arg1_tRNA + 2 argX_tRNA + 13 asn1_tRNA + 23 asp1_tRNA + fmet_tRNA + 11 gln1_tRNA + 4 gln2_tRNA + 40 glu1_tRNA + 13 gly1_tRNA + 3 glyT_tRNA + 3 glyU_tRNA + 656 H+ + 4 hisR_tRNA + 19 ile1_tRNA + 25 leu1_tRNA + 9 leu2_tRNA + 6 leuU_tRNA + 4 leuZ_tRNA + 12 lys1_tRNA + 4 met1_tRNA + 1645 mg2 + 9 phe1_tRNA + 656 Phosphate + 4 pro1_tRNA + proL_tRNA + 3 proM_tRNA + rib_70_elo2_b2741_1_cplx + 2 ser1_tRNA + ser2_tRNA + 2 ser3_tRNA + 2 serT_tRNA + 6 serV_tRNA + 7 thr1_tRNA + 2 thr2_tRNA + 5 thr3_tRNA + 3 thrU_tRNA + 3 trpT_tRNA + 7 tyr1_tRNA + 9 val1_tRNA + 3 val2_tRNA + 8 val3_tRNA

3232. tl_elo_b2741_9_rib1
   2961 EF-G.GTP + 144 EF-Tu.GTP.ala1-tRNA + 72 EF-Tu.GTP.ala2-tRNA + 288 EF-Tu.GTP.arg1-tRNA + 18 EF-Tu.GTP.argX-tRNA + 117 EF-Tu.GTP.asn1-tRNA + 207 EF-Tu.GTP.asp1-tRNA + 99 EF-Tu.GTP.gln1-tRNA + 36 EF-Tu.GTP.gln2-tRNA + 369 EF-Tu.GTP.glu1-tRNA + 117 EF-Tu.GTP.gly1-tRNA + 27 EF-Tu.GTP.glyT-tRNA + 27 EF-Tu.GTP.glyU-tRNA + 36 EF-Tu.GTP.hisR-tRNA + 171 EF-Tu.GTP.ile1-tRNA + 225 EF-Tu.GTP.leu1-tRNA + 81 EF-Tu.GTP.leu2-tRNA + 54 EF-Tu.GTP.leuU-tRNA + 36 EF-Tu.GTP.leuZ-tRNA + 108 EF-Tu.GTP.lys1-tRNA + 36 EF-Tu.GTP.met1-tRNA + 81 EF-Tu.GTP.phe1-tRNA + 36 EF-Tu.GTP.pro1-tRNA + 9 EF-Tu.GTP.proL-tRNA + 27 EF-Tu.GTP.proM-tRNA + 18 EF-Tu.GTP.ser1-tRNA + 9 EF-Tu.GTP.ser2-tRNA + 18 EF-Tu.GTP.ser3-tRNA + 18 EF-Tu.GTP.serT-tRNA + 54 EF-Tu.GTP.serV-tRNA + 63 EF-Tu.GTP.thr1-tRNA + 18 EF-Tu.GTP.thr2-tRNA + 45 EF-Tu.GTP.thr3-tRNA + 27 EF-Tu.GTP.thrU-tRNA + 27 EF-Tu.GTP.trpT-tRNA + 63 EF-Tu.GTP.tyr1-tRNA + 81 EF-Tu.GTP.val1-tRNA + 27 EF-Tu.GTP.val2-tRNA + 72 EF-Tu.GTP.val3-tRNA + 14805 mg2 + rib_ini_b2741_9 -> rib_70_elo1_b2741_9_cplx

3233. tl_elo_b2741_9_rib2
   2952 H2O + rib_70_elo1_b2741_9_cplx -> 2952 EF-G.GDP + 2952 EF-Tu.GDP + 144 ala1_tRNA + 72 ala2_tRNA + 288 arg1_tRNA + 18 argX_tRNA + 117 asn1_tRNA + 207 asp1_tRNA + 9 fmet_tRNA + 99 gln1_tRNA + 36 gln2_tRNA + 360 glu1_tRNA + 117 gly1_tRNA + 27 glyT_tRNA + 27 glyU_tRNA + 5904 H+ + 36 hisR_tRNA + 171 ile1_tRNA + 225 leu1_tRNA + 81 leu2_tRNA + 54 leuU_tRNA + 36 leuZ_tRNA + 108 lys1_tRNA + 36 met1_tRNA + 14805 mg2 + 81 phe1_tRNA + 5904 Phosphate + 36 pro1_tRNA + 9 proL_tRNA + 27 proM_tRNA + rib_70_elo2_b2741_9_cplx + 18 ser1_tRNA + 9 ser2_tRNA + 18 ser3_tRNA + 18 serT_tRNA + 54 serV_tRNA + 63 thr1_tRNA + 18 thr2_tRNA + 45 thr3_tRNA + 27 thrU_tRNA + 27 trpT_tRNA + 63 tyr1_tRNA + 81 val1_tRNA + 27 val2_tRNA + 72 val3_tRNA

3234. tl_elo_b2742_11_rib1
   4158 EF-G.GTP + 352 EF-Tu.GTP.ala1-tRNA + 55 EF-Tu.GTP.ala2-tRNA + 143 EF-Tu.GTP.arg1-tRNA + 11 EF-Tu.GTP.argX-tRNA + 264 EF-Tu.GTP.asn1-tRNA + 110 EF-Tu.GTP.asp1-tRNA + 11 EF-Tu.GTP.cysT-tRNA + 209 EF-Tu.GTP.gln1-tRNA + 132 EF-Tu.GTP.gln2-tRNA + 121 EF-Tu.GTP.glu1-tRNA + 231 EF-Tu.GTP.gly1-tRNA + 66 EF-Tu.GTP.glyT-tRNA + 66 EF-Tu.GTP.glyU-tRNA + 33 EF-Tu.GTP.hisR-tRNA + 264 EF-Tu.GTP.ile1-tRNA + 11 EF-Tu.GTP.ile2-tRNA + 88 EF-Tu.GTP.leu1-tRNA + 66 EF-Tu.GTP.leu2-tRNA + 22 EF-Tu.GTP.leuU-tRNA + 11 EF-Tu.GTP.leuW-tRNA + 176 EF-Tu.GTP.lys1-tRNA + 66 EF-Tu.GTP.met1-tRNA + 55 EF-Tu.GTP.phe1-tRNA + 176 EF-Tu.GTP.pro1-tRNA + 44 EF-Tu.GTP.pro2-tRNA + 99 EF-Tu.GTP.proM-tRNA + 55 EF-Tu.GTP.ser1-tRNA + 66 EF-Tu.GTP.ser2-tRNA + 33 EF-Tu.GTP.ser3-tRNA + 44 EF-Tu.GTP.serT-tRNA + 165 EF-Tu.GTP.serV-tRNA + 165 EF-Tu.GTP.thr1-tRNA + 88 EF-Tu.GTP.thr2-tRNA + 88 EF-Tu.GTP.thr3-tRNA + 99 EF-Tu.GTP.thrU-tRNA + 44 EF-Tu.GTP.trpT-tRNA + 143 EF-Tu.GTP.tyr1-tRNA + 121 EF-Tu.GTP.val1-tRNA + 55 EF-Tu.GTP.val2-tRNA + 110 EF-Tu.GTP.val3-tRNA + 20790 mg2 + rib_ini_b2742_11 -> rib_70_elo1_b2742_11_cplx

3235. tl_elo_b2742_11_rib2
   4147 H2O + rib_70_elo1_b2742_11_cplx -> 4147 EF-G.GDP + 4147 EF-Tu.GDP + 352 ala1_tRNA + 55 ala2_tRNA + 132 arg1_tRNA + 11 argX_tRNA + 264 asn1_tRNA + 110 asp1_tRNA + 11 cysT_tRNA + 11 fmet_tRNA + 209 gln1_tRNA + 132 gln2_tRNA + 121 glu1_tRNA + 231 gly1_tRNA + 66 glyT_tRNA + 66 glyU_tRNA + 8294 H+ + 33 hisR_tRNA + 264 ile1_tRNA + 11 ile2_tRNA + 88 leu1_tRNA + 66 leu2_tRNA + 22 leuU_tRNA + 11 leuW_tRNA + 176 lys1_tRNA + 66 met1_tRNA + 20790 mg2 + 55 phe1_tRNA + 8294 Phosphate + 176 pro1_tRNA + 44 pro2_tRNA + 99 proM_tRNA + rib_70_elo2_b2742_11_cplx + 55 ser1_tRNA + 66 ser2_tRNA + 33 ser3_tRNA + 44 serT_tRNA + 165 serV_tRNA + 165 thr1_tRNA + 88 thr2_tRNA + 88 thr3_tRNA + 99 thrU_tRNA + 44 trpT_tRNA + 143 tyr1_tRNA + 121 val1_tRNA + 55 val2_tRNA + 110 val3_tRNA

3236. tl_elo_b2742_1_rib1
   378 EF-G.GTP + 32 EF-Tu.GTP.ala1-tRNA + 5 EF-Tu.GTP.ala2-tRNA + 13 EF-Tu.GTP.arg1-tRNA + EF-Tu.GTP.argX-tRNA + 24 EF-Tu.GTP.asn1-tRNA + 10 EF-Tu.GTP.asp1-tRNA + EF-Tu.GTP.cysT-tRNA + 19 EF-Tu.GTP.gln1-tRNA + 12 EF-Tu.GTP.gln2-tRNA + 11 EF-Tu.GTP.glu1-tRNA + 21 EF-Tu.GTP.gly1-tRNA + 6 EF-Tu.GTP.glyT-tRNA + 6 EF-Tu.GTP.glyU-tRNA + 3 EF-Tu.GTP.hisR-tRNA + 24 EF-Tu.GTP.ile1-tRNA + EF-Tu.GTP.ile2-tRNA + 8 EF-Tu.GTP.leu1-tRNA + 6 EF-Tu.GTP.leu2-tRNA + 2 EF-Tu.GTP.leuU-tRNA + EF-Tu.GTP.leuW-tRNA + 16 EF-Tu.GTP.lys1-tRNA + 6 EF-Tu.GTP.met1-tRNA + 5 EF-Tu.GTP.phe1-tRNA + 16 EF-Tu.GTP.pro1-tRNA + 4 EF-Tu.GTP.pro2-tRNA + 9 EF-Tu.GTP.proM-tRNA + 5 EF-Tu.GTP.ser1-tRNA + 6 EF-Tu.GTP.ser2-tRNA + 3 EF-Tu.GTP.ser3-tRNA + 4 EF-Tu.GTP.serT-tRNA + 15 EF-Tu.GTP.serV-tRNA + 15 EF-Tu.GTP.thr1-tRNA + 8 EF-Tu.GTP.thr2-tRNA + 8 EF-Tu.GTP.thr3-tRNA + 9 EF-Tu.GTP.thrU-tRNA + 4 EF-Tu.GTP.trpT-tRNA + 13 EF-Tu.GTP.tyr1-tRNA + 11 EF-Tu.GTP.val1-tRNA + 5 EF-Tu.GTP.val2-tRNA + 10 EF-Tu.GTP.val3-tRNA + 1890 mg2 + rib_ini_b2742_1 -> rib_70_elo1_b2742_1_cplx

3237. tl_elo_b2742_1_rib2
   377 H2O + rib_70_elo1_b2742_1_cplx -> 377 EF-G.GDP + 377 EF-Tu.GDP + 32 ala1_tRNA + 5 ala2_tRNA + 12 arg1_tRNA + argX_tRNA + 24 asn1_tRNA + 10 asp1_tRNA + cysT_tRNA + fmet_tRNA + 19 gln1_tRNA + 12 gln2_tRNA + 11 glu1_tRNA + 21 gly1_tRNA + 6 glyT_tRNA + 6 glyU_tRNA + 754 H+ + 3 hisR_tRNA + 24 ile1_tRNA + ile2_tRNA + 8 leu1_tRNA + 6 leu2_tRNA + 2 leuU_tRNA + leuW_tRNA + 16 lys1_tRNA + 6 met1_tRNA + 1890 mg2 + 5 phe1_tRNA + 754 Phosphate + 16 pro1_tRNA + 4 pro2_tRNA + 9 proM_tRNA + rib_70_elo2_b2742_1_cplx + 5 ser1_tRNA + 6 ser2_tRNA + 3 ser3_tRNA + 4 serT_tRNA + 15 serV_tRNA + 15 thr1_tRNA + 8 thr2_tRNA + 8 thr3_tRNA + 9 thrU_tRNA + 4 trpT_tRNA + 13 tyr1_tRNA + 11 val1_tRNA + 5 val2_tRNA + 10 val3_tRNA

3238. tl_elo_b2742_22_rib1
   8316 EF-G.GTP + 704 EF-Tu.GTP.ala1-tRNA + 110 EF-Tu.GTP.ala2-tRNA + 286 EF-Tu.GTP.arg1-tRNA + 22 EF-Tu.GTP.argX-tRNA + 528 EF-Tu.GTP.asn1-tRNA + 220 EF-Tu.GTP.asp1-tRNA + 22 EF-Tu.GTP.cysT-tRNA + 418 EF-Tu.GTP.gln1-tRNA + 264 EF-Tu.GTP.gln2-tRNA + 242 EF-Tu.GTP.glu1-tRNA + 462 EF-Tu.GTP.gly1-tRNA + 132 EF-Tu.GTP.glyT-tRNA + 132 EF-Tu.GTP.glyU-tRNA + 66 EF-Tu.GTP.hisR-tRNA + 528 EF-Tu.GTP.ile1-tRNA + 22 EF-Tu.GTP.ile2-tRNA + 176 EF-Tu.GTP.leu1-tRNA + 132 EF-Tu.GTP.leu2-tRNA + 44 EF-Tu.GTP.leuU-tRNA + 22 EF-Tu.GTP.leuW-tRNA + 352 EF-Tu.GTP.lys1-tRNA + 132 EF-Tu.GTP.met1-tRNA + 110 EF-Tu.GTP.phe1-tRNA + 352 EF-Tu.GTP.pro1-tRNA + 88 EF-Tu.GTP.pro2-tRNA + 198 EF-Tu.GTP.proM-tRNA + 110 EF-Tu.GTP.ser1-tRNA + 132 EF-Tu.GTP.ser2-tRNA + 66 EF-Tu.GTP.ser3-tRNA + 88 EF-Tu.GTP.serT-tRNA + 330 EF-Tu.GTP.serV-tRNA + 330 EF-Tu.GTP.thr1-tRNA + 176 EF-Tu.GTP.thr2-tRNA + 176 EF-Tu.GTP.thr3-tRNA + 198 EF-Tu.GTP.thrU-tRNA + 88 EF-Tu.GTP.trpT-tRNA + 286 EF-Tu.GTP.tyr1-tRNA + 242 EF-Tu.GTP.val1-tRNA + 110 EF-Tu.GTP.val2-tRNA + 220 EF-Tu.GTP.val3-tRNA + 41580 mg2 + rib_ini_b2742_22 -> rib_70_elo1_b2742_22_cplx

3239. tl_elo_b2742_22_rib2
   8294 H2O + rib_70_elo1_b2742_22_cplx -> 8294 EF-G.GDP + 8294 EF-Tu.GDP + 704 ala1_tRNA + 110 ala2_tRNA + 264 arg1_tRNA + 22 argX_tRNA + 528 asn1_tRNA + 220 asp1_tRNA + 22 cysT_tRNA + 22 fmet_tRNA + 418 gln1_tRNA + 264 gln2_tRNA + 242 glu1_tRNA + 462 gly1_tRNA + 132 glyT_tRNA + 132 glyU_tRNA + 16588 H+ + 66 hisR_tRNA + 528 ile1_tRNA + 22 ile2_tRNA + 176 leu1_tRNA + 132 leu2_tRNA + 44 leuU_tRNA + 22 leuW_tRNA + 352 lys1_tRNA + 132 met1_tRNA + 41580 mg2 + 110 phe1_tRNA + 16588 Phosphate + 352 pro1_tRNA + 88 pro2_tRNA + 198 proM_tRNA + rib_70_elo2_b2742_22_cplx + 110 ser1_tRNA + 132 ser2_tRNA + 66 ser3_tRNA + 88 serT_tRNA + 330 serV_tRNA + 330 thr1_tRNA + 176 thr2_tRNA + 176 thr3_tRNA + 198 thrU_tRNA + 88 trpT_tRNA + 286 tyr1_tRNA + 242 val1_tRNA + 110 val2_tRNA + 220 val3_tRNA

3240. tl_elo_b2745_10_rib1
   3480 EF-G.GTP + 300 EF-Tu.GTP.ala1-tRNA + 100 EF-Tu.GTP.ala2-tRNA + 210 EF-Tu.GTP.arg1-tRNA + 20 EF-Tu.GTP.argU-tRNA + 10 EF-Tu.GTP.argW-tRNA + 20 EF-Tu.GTP.argX-tRNA + 150 EF-Tu.GTP.asn1-tRNA + 180 EF-Tu.GTP.asp1-tRNA + 40 EF-Tu.GTP.cysT-tRNA + 70 EF-Tu.GTP.gln1-tRNA + 120 EF-Tu.GTP.gln2-tRNA + 280 EF-Tu.GTP.glu1-tRNA + 200 EF-Tu.GTP.gly1-tRNA + 20 EF-Tu.GTP.glyT-tRNA + 40 EF-Tu.GTP.glyU-tRNA + 60 EF-Tu.GTP.hisR-tRNA + 110 EF-Tu.GTP.ile1-tRNA + 10 EF-Tu.GTP.ile2-tRNA + 180 EF-Tu.GTP.leu1-tRNA + 60 EF-Tu.GTP.leu2-tRNA + 60 EF-Tu.GTP.leuU-tRNA + 10 EF-Tu.GTP.leuW-tRNA + 70 EF-Tu.GTP.leuZ-tRNA + 170 EF-Tu.GTP.lys1-tRNA + 30 EF-Tu.GTP.met1-tRNA + 160 EF-Tu.GTP.phe1-tRNA + 70 EF-Tu.GTP.pro1-tRNA + 10 EF-Tu.GTP.pro2-tRNA + 10 EF-Tu.GTP.proL-tRNA + 10 EF-Tu.GTP.proM-tRNA + 10 EF-Tu.GTP.ser3-tRNA + 110 EF-Tu.GTP.serV-tRNA + 90 EF-Tu.GTP.thr1-tRNA + 40 EF-Tu.GTP.thr2-tRNA + 10 EF-Tu.GTP.thr3-tRNA + 20 EF-Tu.GTP.thrU-tRNA + 90 EF-Tu.GTP.trpT-tRNA + 50 EF-Tu.GTP.tyr1-tRNA + 120 EF-Tu.GTP.val1-tRNA + 60 EF-Tu.GTP.val2-tRNA + 100 EF-Tu.GTP.val3-tRNA + 17400 mg2 + rib_ini_b2745_10 -> rib_70_elo1_b2745_10_cplx

3241. tl_elo_b2745_10_rib2
   3470 H2O + rib_70_elo1_b2745_10_cplx -> 3470 EF-G.GDP + 3470 EF-Tu.GDP + 300 ala1_tRNA + 100 ala2_tRNA + 210 arg1_tRNA + 20 argU_tRNA + 10 argW_tRNA + 20 argX_tRNA + 150 asn1_tRNA + 180 asp1_tRNA + 40 cysT_tRNA + 10 fmet_tRNA + 70 gln1_tRNA + 120 gln2_tRNA + 270 glu1_tRNA + 200 gly1_tRNA + 20 glyT_tRNA + 40 glyU_tRNA + 6940 H+ + 60 hisR_tRNA + 110 ile1_tRNA + 10 ile2_tRNA + 180 leu1_tRNA + 60 leu2_tRNA + 60 leuU_tRNA + 10 leuW_tRNA + 70 leuZ_tRNA + 170 lys1_tRNA + 30 met1_tRNA + 17400 mg2 + 160 phe1_tRNA + 6940 Phosphate + 70 pro1_tRNA + 10 pro2_tRNA + 10 proL_tRNA + 10 proM_tRNA + rib_70_elo2_b2745_10_cplx + 10 ser3_tRNA + 110 serV_tRNA + 90 thr1_tRNA + 40 thr2_tRNA + 10 thr3_tRNA + 20 thrU_tRNA + 90 trpT_tRNA + 50 tyr1_tRNA + 120 val1_tRNA + 60 val2_tRNA + 100 val3_tRNA

3242. tl_elo_b2745_1_rib1
   348 EF-G.GTP + 30 EF-Tu.GTP.ala1-tRNA + 10 EF-Tu.GTP.ala2-tRNA + 21 EF-Tu.GTP.arg1-tRNA + 2 EF-Tu.GTP.argU-tRNA + EF-Tu.GTP.argW-tRNA + 2 EF-Tu.GTP.argX-tRNA + 15 EF-Tu.GTP.asn1-tRNA + 18 EF-Tu.GTP.asp1-tRNA + 4 EF-Tu.GTP.cysT-tRNA + 7 EF-Tu.GTP.gln1-tRNA + 12 EF-Tu.GTP.gln2-tRNA + 28 EF-Tu.GTP.glu1-tRNA + 20 EF-Tu.GTP.gly1-tRNA + 2 EF-Tu.GTP.glyT-tRNA + 4 EF-Tu.GTP.glyU-tRNA + 6 EF-Tu.GTP.hisR-tRNA + 11 EF-Tu.GTP.ile1-tRNA + EF-Tu.GTP.ile2-tRNA + 18 EF-Tu.GTP.leu1-tRNA + 6 EF-Tu.GTP.leu2-tRNA + 6 EF-Tu.GTP.leuU-tRNA + EF-Tu.GTP.leuW-tRNA + 7 EF-Tu.GTP.leuZ-tRNA + 17 EF-Tu.GTP.lys1-tRNA + 3 EF-Tu.GTP.met1-tRNA + 16 EF-Tu.GTP.phe1-tRNA + 7 EF-Tu.GTP.pro1-tRNA + EF-Tu.GTP.pro2-tRNA + EF-Tu.GTP.proL-tRNA + EF-Tu.GTP.proM-tRNA + EF-Tu.GTP.ser3-tRNA + 11 EF-Tu.GTP.serV-tRNA + 9 EF-Tu.GTP.thr1-tRNA + 4 EF-Tu.GTP.thr2-tRNA + EF-Tu.GTP.thr3-tRNA + 2 EF-Tu.GTP.thrU-tRNA + 9 EF-Tu.GTP.trpT-tRNA + 5 EF-Tu.GTP.tyr1-tRNA + 12 EF-Tu.GTP.val1-tRNA + 6 EF-Tu.GTP.val2-tRNA + 10 EF-Tu.GTP.val3-tRNA + 1740 mg2 + rib_ini_b2745_1 -> rib_70_elo1_b2745_1_cplx

3243. tl_elo_b2745_1_rib2
   347 H2O + rib_70_elo1_b2745_1_cplx -> 347 EF-G.GDP + 347 EF-Tu.GDP + 30 ala1_tRNA + 10 ala2_tRNA + 21 arg1_tRNA + 2 argU_tRNA + argW_tRNA + 2 argX_tRNA + 15 asn1_tRNA + 18 asp1_tRNA + 4 cysT_tRNA + fmet_tRNA + 7 gln1_tRNA + 12 gln2_tRNA + 27 glu1_tRNA + 20 gly1_tRNA + 2 glyT_tRNA + 4 glyU_tRNA + 694 H+ + 6 hisR_tRNA + 11 ile1_tRNA + ile2_tRNA + 18 leu1_tRNA + 6 leu2_tRNA + 6 leuU_tRNA + leuW_tRNA + 7 leuZ_tRNA + 17 lys1_tRNA + 3 met1_tRNA + 1740 mg2 + 16 phe1_tRNA + 694 Phosphate + 7 pro1_tRNA + pro2_tRNA + proL_tRNA + proM_tRNA + rib_70_elo2_b2745_1_cplx + ser3_tRNA + 11 serV_tRNA + 9 thr1_tRNA + 4 thr2_tRNA + thr3_tRNA + 2 thrU_tRNA + 9 trpT_tRNA + 5 tyr1_tRNA + 12 val1_tRNA + 6 val2_tRNA + 10 val3_tRNA

3244. tl_elo_b2745_20_rib1
   6960 EF-G.GTP + 600 EF-Tu.GTP.ala1-tRNA + 200 EF-Tu.GTP.ala2-tRNA + 420 EF-Tu.GTP.arg1-tRNA + 40 EF-Tu.GTP.argU-tRNA + 20 EF-Tu.GTP.argW-tRNA + 40 EF-Tu.GTP.argX-tRNA + 300 EF-Tu.GTP.asn1-tRNA + 360 EF-Tu.GTP.asp1-tRNA + 80 EF-Tu.GTP.cysT-tRNA + 140 EF-Tu.GTP.gln1-tRNA + 240 EF-Tu.GTP.gln2-tRNA + 560 EF-Tu.GTP.glu1-tRNA + 400 EF-Tu.GTP.gly1-tRNA + 40 EF-Tu.GTP.glyT-tRNA + 80 EF-Tu.GTP.glyU-tRNA + 120 EF-Tu.GTP.hisR-tRNA + 220 EF-Tu.GTP.ile1-tRNA + 20 EF-Tu.GTP.ile2-tRNA + 360 EF-Tu.GTP.leu1-tRNA + 120 EF-Tu.GTP.leu2-tRNA + 120 EF-Tu.GTP.leuU-tRNA + 20 EF-Tu.GTP.leuW-tRNA + 140 EF-Tu.GTP.leuZ-tRNA + 340 EF-Tu.GTP.lys1-tRNA + 60 EF-Tu.GTP.met1-tRNA + 320 EF-Tu.GTP.phe1-tRNA + 140 EF-Tu.GTP.pro1-tRNA + 20 EF-Tu.GTP.pro2-tRNA + 20 EF-Tu.GTP.proL-tRNA + 20 EF-Tu.GTP.proM-tRNA + 20 EF-Tu.GTP.ser3-tRNA + 220 EF-Tu.GTP.serV-tRNA + 180 EF-Tu.GTP.thr1-tRNA + 80 EF-Tu.GTP.thr2-tRNA + 20 EF-Tu.GTP.thr3-tRNA + 40 EF-Tu.GTP.thrU-tRNA + 180 EF-Tu.GTP.trpT-tRNA + 100 EF-Tu.GTP.tyr1-tRNA + 240 EF-Tu.GTP.val1-tRNA + 120 EF-Tu.GTP.val2-tRNA + 200 EF-Tu.GTP.val3-tRNA + 34800 mg2 + rib_ini_b2745_20 -> rib_70_elo1_b2745_20_cplx

3245. tl_elo_b2745_20_rib2
   6940 H2O + rib_70_elo1_b2745_20_cplx -> 6940 EF-G.GDP + 6940 EF-Tu.GDP + 600 ala1_tRNA + 200 ala2_tRNA + 420 arg1_tRNA + 40 argU_tRNA + 20 argW_tRNA + 40 argX_tRNA + 300 asn1_tRNA + 360 asp1_tRNA + 80 cysT_tRNA + 20 fmet_tRNA + 140 gln1_tRNA + 240 gln2_tRNA + 540 glu1_tRNA + 400 gly1_tRNA + 40 glyT_tRNA + 80 glyU_tRNA + 13880 H+ + 120 hisR_tRNA + 220 ile1_tRNA + 20 ile2_tRNA + 360 leu1_tRNA + 120 leu2_tRNA + 120 leuU_tRNA + 20 leuW_tRNA + 140 leuZ_tRNA + 340 lys1_tRNA + 60 met1_tRNA + 34800 mg2 + 320 phe1_tRNA + 13880 Phosphate + 140 pro1_tRNA + 20 pro2_tRNA + 20 proL_tRNA + 20 proM_tRNA + rib_70_elo2_b2745_20_cplx + 20 ser3_tRNA + 220 serV_tRNA + 180 thr1_tRNA + 80 thr2_tRNA + 20 thr3_tRNA + 40 thrU_tRNA + 180 trpT_tRNA + 100 tyr1_tRNA + 240 val1_tRNA + 120 val2_tRNA + 200 val3_tRNA

3246. tl_elo_b2779_12_rib1
   5172 EF-G.GTP + 672 EF-Tu.GTP.ala1-tRNA + 36 EF-Tu.GTP.ala2-tRNA + 132 EF-Tu.GTP.arg1-tRNA + 228 EF-Tu.GTP.asn1-tRNA + 300 EF-Tu.GTP.asp1-tRNA + 12 EF-Tu.GTP.cysT-tRNA + 132 EF-Tu.GTP.gln1-tRNA + 408 EF-Tu.GTP.glu1-tRNA + 564 EF-Tu.GTP.gly1-tRNA + 84 EF-Tu.GTP.hisR-tRNA + 420 EF-Tu.GTP.ile1-tRNA + 348 EF-Tu.GTP.leu1-tRNA + 12 EF-Tu.GTP.leu2-tRNA + 444 EF-Tu.GTP.lys1-tRNA + 144 EF-Tu.GTP.met1-tRNA + 144 EF-Tu.GTP.phe1-tRNA + 132 EF-Tu.GTP.pro1-tRNA + 84 EF-Tu.GTP.ser1-tRNA + 156 EF-Tu.GTP.ser2-tRNA + 12 EF-Tu.GTP.serT-tRNA + 12 EF-Tu.GTP.serV-tRNA + 108 EF-Tu.GTP.thr1-tRNA + 144 EF-Tu.GTP.thr2-tRNA + 12 EF-Tu.GTP.trpT-tRNA + 132 EF-Tu.GTP.tyr1-tRNA + 84 EF-Tu.GTP.val1-tRNA + 12 EF-Tu.GTP.val2-tRNA + 204 EF-Tu.GTP.val3-tRNA + 25860 mg2 + rib_ini_b2779_12 -> rib_70_elo1_b2779_12_cplx

3247. tl_elo_b2779_12_rib2
   5160 H2O + rib_70_elo1_b2779_12_cplx -> 5160 EF-G.GDP + 5160 EF-Tu.GDP + 660 ala1_tRNA + 36 ala2_tRNA + 132 arg1_tRNA + 228 asn1_tRNA + 300 asp1_tRNA + 12 cysT_tRNA + 12 fmet_tRNA + 132 gln1_tRNA + 408 glu1_tRNA + 564 gly1_tRNA + 10320 H+ + 84 hisR_tRNA + 420 ile1_tRNA + 348 leu1_tRNA + 12 leu2_tRNA + 444 lys1_tRNA + 144 met1_tRNA + 25860 mg2 + 144 phe1_tRNA + 10320 Phosphate + 132 pro1_tRNA + rib_70_elo2_b2779_12_cplx + 84 ser1_tRNA + 156 ser2_tRNA + 12 serT_tRNA + 12 serV_tRNA + 108 thr1_tRNA + 144 thr2_tRNA + 12 trpT_tRNA + 132 tyr1_tRNA + 84 val1_tRNA + 12 val2_tRNA + 204 val3_tRNA

3248. tl_elo_b2779_1_rib1
   431 EF-G.GTP + 56 EF-Tu.GTP.ala1-tRNA + 3 EF-Tu.GTP.ala2-tRNA + 11 EF-Tu.GTP.arg1-tRNA + 19 EF-Tu.GTP.asn1-tRNA + 25 EF-Tu.GTP.asp1-tRNA + EF-Tu.GTP.cysT-tRNA + 11 EF-Tu.GTP.gln1-tRNA + 34 EF-Tu.GTP.glu1-tRNA + 47 EF-Tu.GTP.gly1-tRNA + 7 EF-Tu.GTP.hisR-tRNA + 35 EF-Tu.GTP.ile1-tRNA + 29 EF-Tu.GTP.leu1-tRNA + EF-Tu.GTP.leu2-tRNA + 37 EF-Tu.GTP.lys1-tRNA + 12 EF-Tu.GTP.met1-tRNA + 12 EF-Tu.GTP.phe1-tRNA + 11 EF-Tu.GTP.pro1-tRNA + 7 EF-Tu.GTP.ser1-tRNA + 13 EF-Tu.GTP.ser2-tRNA + EF-Tu.GTP.serT-tRNA + EF-Tu.GTP.serV-tRNA + 9 EF-Tu.GTP.thr1-tRNA + 12 EF-Tu.GTP.thr2-tRNA + EF-Tu.GTP.trpT-tRNA + 11 EF-Tu.GTP.tyr1-tRNA + 7 EF-Tu.GTP.val1-tRNA + EF-Tu.GTP.val2-tRNA + 17 EF-Tu.GTP.val3-tRNA + 2155 mg2 + rib_ini_b2779_1 -> rib_70_elo1_b2779_1_cplx

3249. tl_elo_b2779_1_rib2
   430 H2O + rib_70_elo1_b2779_1_cplx -> 430 EF-G.GDP + 430 EF-Tu.GDP + 55 ala1_tRNA + 3 ala2_tRNA + 11 arg1_tRNA + 19 asn1_tRNA + 25 asp1_tRNA + cysT_tRNA + fmet_tRNA + 11 gln1_tRNA + 34 glu1_tRNA + 47 gly1_tRNA + 860 H+ + 7 hisR_tRNA + 35 ile1_tRNA + 29 leu1_tRNA + leu2_tRNA + 37 lys1_tRNA + 12 met1_tRNA + 2155 mg2 + 12 phe1_tRNA + 860 Phosphate + 11 pro1_tRNA + rib_70_elo2_b2779_1_cplx + 7 ser1_tRNA + 13 ser2_tRNA + serT_tRNA + serV_tRNA + 9 thr1_tRNA + 12 thr2_tRNA + trpT_tRNA + 11 tyr1_tRNA + 7 val1_tRNA + val2_tRNA + 17 val3_tRNA

3250. tl_elo_b2779_25_rib1
   10775 EF-G.GTP + 1400 EF-Tu.GTP.ala1-tRNA + 75 EF-Tu.GTP.ala2-tRNA + 275 EF-Tu.GTP.arg1-tRNA + 475 EF-Tu.GTP.asn1-tRNA + 625 EF-Tu.GTP.asp1-tRNA + 25 EF-Tu.GTP.cysT-tRNA + 275 EF-Tu.GTP.gln1-tRNA + 850 EF-Tu.GTP.glu1-tRNA + 1175 EF-Tu.GTP.gly1-tRNA + 175 EF-Tu.GTP.hisR-tRNA + 875 EF-Tu.GTP.ile1-tRNA + 725 EF-Tu.GTP.leu1-tRNA + 25 EF-Tu.GTP.leu2-tRNA + 925 EF-Tu.GTP.lys1-tRNA + 300 EF-Tu.GTP.met1-tRNA + 300 EF-Tu.GTP.phe1-tRNA + 275 EF-Tu.GTP.pro1-tRNA + 175 EF-Tu.GTP.ser1-tRNA + 325 EF-Tu.GTP.ser2-tRNA + 25 EF-Tu.GTP.serT-tRNA + 25 EF-Tu.GTP.serV-tRNA + 225 EF-Tu.GTP.thr1-tRNA + 300 EF-Tu.GTP.thr2-tRNA + 25 EF-Tu.GTP.trpT-tRNA + 275 EF-Tu.GTP.tyr1-tRNA + 175 EF-Tu.GTP.val1-tRNA + 25 EF-Tu.GTP.val2-tRNA + 425 EF-Tu.GTP.val3-tRNA + 53875 mg2 + rib_ini_b2779_25 -> rib_70_elo1_b2779_25_cplx

3251. tl_elo_b2779_25_rib2
   10750 H2O + rib_70_elo1_b2779_25_cplx -> 10750 EF-G.GDP + 10750 EF-Tu.GDP + 1375 ala1_tRNA + 75 ala2_tRNA + 275 arg1_tRNA + 475 asn1_tRNA + 625 asp1_tRNA + 25 cysT_tRNA + 25 fmet_tRNA + 275 gln1_tRNA + 850 glu1_tRNA + 1175 gly1_tRNA + 21500 H+ + 175 hisR_tRNA + 875 ile1_tRNA + 725 leu1_tRNA + 25 leu2_tRNA + 925 lys1_tRNA + 300 met1_tRNA + 53875 mg2 + 300 phe1_tRNA + 21500 Phosphate + 275 pro1_tRNA + rib_70_elo2_b2779_25_cplx + 175 ser1_tRNA + 325 ser2_tRNA + 25 serT_tRNA + 25 serV_tRNA + 225 thr1_tRNA + 300 thr2_tRNA + 25 trpT_tRNA + 275 tyr1_tRNA + 175 val1_tRNA + 25 val2_tRNA + 425 val3_tRNA

3252. tl_elo_b2780_16_rib1
   8704 EF-G.GTP + 496 EF-Tu.GTP.ala1-tRNA + 128 EF-Tu.GTP.ala2-tRNA + 528 EF-Tu.GTP.arg1-tRNA + 384 EF-Tu.GTP.asn1-tRNA + 464 EF-Tu.GTP.asp1-tRNA + 128 EF-Tu.GTP.cysT-tRNA + 256 EF-Tu.GTP.gln1-tRNA + 32 EF-Tu.GTP.gln2-tRNA + 688 EF-Tu.GTP.glu1-tRNA + 624 EF-Tu.GTP.gly1-tRNA + 96 EF-Tu.GTP.glyU-tRNA + 224 EF-Tu.GTP.hisR-tRNA + 656 EF-Tu.GTP.ile1-tRNA + 464 EF-Tu.GTP.leu1-tRNA + 96 EF-Tu.GTP.leu2-tRNA + 160 EF-Tu.GTP.leuU-tRNA + 32 EF-Tu.GTP.leuZ-tRNA + 416 EF-Tu.GTP.lys1-tRNA + 192 EF-Tu.GTP.met1-tRNA + 288 EF-Tu.GTP.phe1-tRNA + 272 EF-Tu.GTP.pro1-tRNA + 48 EF-Tu.GTP.pro2-tRNA + 64 EF-Tu.GTP.proM-tRNA + 112 EF-Tu.GTP.ser1-tRNA + 128 EF-Tu.GTP.ser2-tRNA + 48 EF-Tu.GTP.serT-tRNA + 144 EF-Tu.GTP.serV-tRNA + 176 EF-Tu.GTP.thr1-tRNA + 112 EF-Tu.GTP.thr2-tRNA + 96 EF-Tu.GTP.thr3-tRNA + 48 EF-Tu.GTP.thrU-tRNA + 48 EF-Tu.GTP.trpT-tRNA + 256 EF-Tu.GTP.tyr1-tRNA + 336 EF-Tu.GTP.val1-tRNA + 160 EF-Tu.GTP.val2-tRNA + 304 EF-Tu.GTP.val3-tRNA + 43520 mg2 + rib_ini_b2780_16 -> rib_70_elo1_b2780_16_cplx

3253. tl_elo_b2780_16_rib2
   8688 H2O + rib_70_elo1_b2780_16_cplx -> 8688 EF-G.GDP + 8688 EF-Tu.GDP + 496 ala1_tRNA + 128 ala2_tRNA + 528 arg1_tRNA + 384 asn1_tRNA + 464 asp1_tRNA + 128 cysT_tRNA + 16 fmet_tRNA + 256 gln1_tRNA + 32 gln2_tRNA + 688 glu1_tRNA + 624 gly1_tRNA + 96 glyU_tRNA + 17376 H+ + 224 hisR_tRNA + 656 ile1_tRNA + 464 leu1_tRNA + 96 leu2_tRNA + 160 leuU_tRNA + 32 leuZ_tRNA + 400 lys1_tRNA + 192 met1_tRNA + 43520 mg2 + 288 phe1_tRNA + 17376 Phosphate + 272 pro1_tRNA + 48 pro2_tRNA + 64 proM_tRNA + rib_70_elo2_b2780_16_cplx + 112 ser1_tRNA + 128 ser2_tRNA + 48 serT_tRNA + 144 serV_tRNA + 176 thr1_tRNA + 112 thr2_tRNA + 96 thr3_tRNA + 48 thrU_tRNA + 48 trpT_tRNA + 256 tyr1_tRNA + 336 val1_tRNA + 160 val2_tRNA + 304 val3_tRNA

3254. tl_elo_b2780_1_rib1
   544 EF-G.GTP + 31 EF-Tu.GTP.ala1-tRNA + 8 EF-Tu.GTP.ala2-tRNA + 33 EF-Tu.GTP.arg1-tRNA + 24 EF-Tu.GTP.asn1-tRNA + 29 EF-Tu.GTP.asp1-tRNA + 8 EF-Tu.GTP.cysT-tRNA + 16 EF-Tu.GTP.gln1-tRNA + 2 EF-Tu.GTP.gln2-tRNA + 43 EF-Tu.GTP.glu1-tRNA + 39 EF-Tu.GTP.gly1-tRNA + 6 EF-Tu.GTP.glyU-tRNA + 14 EF-Tu.GTP.hisR-tRNA + 41 EF-Tu.GTP.ile1-tRNA + 29 EF-Tu.GTP.leu1-tRNA + 6 EF-Tu.GTP.leu2-tRNA + 10 EF-Tu.GTP.leuU-tRNA + 2 EF-Tu.GTP.leuZ-tRNA + 26 EF-Tu.GTP.lys1-tRNA + 12 EF-Tu.GTP.met1-tRNA + 18 EF-Tu.GTP.phe1-tRNA + 17 EF-Tu.GTP.pro1-tRNA + 3 EF-Tu.GTP.pro2-tRNA + 4 EF-Tu.GTP.proM-tRNA + 7 EF-Tu.GTP.ser1-tRNA + 8 EF-Tu.GTP.ser2-tRNA + 3 EF-Tu.GTP.serT-tRNA + 9 EF-Tu.GTP.serV-tRNA + 11 EF-Tu.GTP.thr1-tRNA + 7 EF-Tu.GTP.thr2-tRNA + 6 EF-Tu.GTP.thr3-tRNA + 3 EF-Tu.GTP.thrU-tRNA + 3 EF-Tu.GTP.trpT-tRNA + 16 EF-Tu.GTP.tyr1-tRNA + 21 EF-Tu.GTP.val1-tRNA + 10 EF-Tu.GTP.val2-tRNA + 19 EF-Tu.GTP.val3-tRNA + 2720 mg2 + rib_ini_b2780_1 -> rib_70_elo1_b2780_1_cplx

3255. tl_elo_b2780_1_rib2
   543 H2O + rib_70_elo1_b2780_1_cplx -> 543 EF-G.GDP + 543 EF-Tu.GDP + 31 ala1_tRNA + 8 ala2_tRNA + 33 arg1_tRNA + 24 asn1_tRNA + 29 asp1_tRNA + 8 cysT_tRNA + fmet_tRNA + 16 gln1_tRNA + 2 gln2_tRNA + 43 glu1_tRNA + 39 gly1_tRNA + 6 glyU_tRNA + 1086 H+ + 14 hisR_tRNA + 41 ile1_tRNA + 29 leu1_tRNA + 6 leu2_tRNA + 10 leuU_tRNA + 2 leuZ_tRNA + 25 lys1_tRNA + 12 met1_tRNA + 2720 mg2 + 18 phe1_tRNA + 1086 Phosphate + 17 pro1_tRNA + 3 pro2_tRNA + 4 proM_tRNA + rib_70_elo2_b2780_1_cplx + 7 ser1_tRNA + 8 ser2_tRNA + 3 serT_tRNA + 9 serV_tRNA + 11 thr1_tRNA + 7 thr2_tRNA + 6 thr3_tRNA + 3 thrU_tRNA + 3 trpT_tRNA + 16 tyr1_tRNA + 21 val1_tRNA + 10 val2_tRNA + 19 val3_tRNA

3256. tl_elo_b2780_32_rib1
   17408 EF-G.GTP + 992 EF-Tu.GTP.ala1-tRNA + 256 EF-Tu.GTP.ala2-tRNA + 1056 EF-Tu.GTP.arg1-tRNA + 768 EF-Tu.GTP.asn1-tRNA + 928 EF-Tu.GTP.asp1-tRNA + 256 EF-Tu.GTP.cysT-tRNA + 512 EF-Tu.GTP.gln1-tRNA + 64 EF-Tu.GTP.gln2-tRNA + 1376 EF-Tu.GTP.glu1-tRNA + 1248 EF-Tu.GTP.gly1-tRNA + 192 EF-Tu.GTP.glyU-tRNA + 448 EF-Tu.GTP.hisR-tRNA + 1312 EF-Tu.GTP.ile1-tRNA + 928 EF-Tu.GTP.leu1-tRNA + 192 EF-Tu.GTP.leu2-tRNA + 320 EF-Tu.GTP.leuU-tRNA + 64 EF-Tu.GTP.leuZ-tRNA + 832 EF-Tu.GTP.lys1-tRNA + 384 EF-Tu.GTP.met1-tRNA + 576 EF-Tu.GTP.phe1-tRNA + 544 EF-Tu.GTP.pro1-tRNA + 96 EF-Tu.GTP.pro2-tRNA + 128 EF-Tu.GTP.proM-tRNA + 224 EF-Tu.GTP.ser1-tRNA + 256 EF-Tu.GTP.ser2-tRNA + 96 EF-Tu.GTP.serT-tRNA + 288 EF-Tu.GTP.serV-tRNA + 352 EF-Tu.GTP.thr1-tRNA + 224 EF-Tu.GTP.thr2-tRNA + 192 EF-Tu.GTP.thr3-tRNA + 96 EF-Tu.GTP.thrU-tRNA + 96 EF-Tu.GTP.trpT-tRNA + 512 EF-Tu.GTP.tyr1-tRNA + 672 EF-Tu.GTP.val1-tRNA + 320 EF-Tu.GTP.val2-tRNA + 608 EF-Tu.GTP.val3-tRNA + 87040 mg2 + rib_ini_b2780_32 -> rib_70_elo1_b2780_32_cplx

3257. tl_elo_b2780_32_rib2
   17376 H2O + rib_70_elo1_b2780_32_cplx -> 17376 EF-G.GDP + 17376 EF-Tu.GDP + 992 ala1_tRNA + 256 ala2_tRNA + 1056 arg1_tRNA + 768 asn1_tRNA + 928 asp1_tRNA + 256 cysT_tRNA + 32 fmet_tRNA + 512 gln1_tRNA + 64 gln2_tRNA + 1376 glu1_tRNA + 1248 gly1_tRNA + 192 glyU_tRNA + 34752 H+ + 448 hisR_tRNA + 1312 ile1_tRNA + 928 leu1_tRNA + 192 leu2_tRNA + 320 leuU_tRNA + 64 leuZ_tRNA + 800 lys1_tRNA + 384 met1_tRNA + 87040 mg2 + 576 phe1_tRNA + 34752 Phosphate + 544 pro1_tRNA + 96 pro2_tRNA + 128 proM_tRNA + rib_70_elo2_b2780_32_cplx + 224 ser1_tRNA + 256 ser2_tRNA + 96 serT_tRNA + 288 serV_tRNA + 352 thr1_tRNA + 224 thr2_tRNA + 192 thr3_tRNA + 96 thrU_tRNA + 96 trpT_tRNA + 512 tyr1_tRNA + 672 val1_tRNA + 320 val2_tRNA + 608 val3_tRNA

3258. tl_elo_b2785_12_rib1
   5184 EF-G.GTP + 396 EF-Tu.GTP.ala1-tRNA + 84 EF-Tu.GTP.ala2-tRNA + 336 EF-Tu.GTP.arg1-tRNA + 12 EF-Tu.GTP.argW-tRNA + 24 EF-Tu.GTP.argX-tRNA + 168 EF-Tu.GTP.asn1-tRNA + 264 EF-Tu.GTP.asp1-tRNA + 84 EF-Tu.GTP.cysT-tRNA + 192 EF-Tu.GTP.gln1-tRNA + 132 EF-Tu.GTP.gln2-tRNA + 288 EF-Tu.GTP.glu1-tRNA + 276 EF-Tu.GTP.gly1-tRNA + 36 EF-Tu.GTP.glyT-tRNA + 24 EF-Tu.GTP.glyU-tRNA + 132 EF-Tu.GTP.hisR-tRNA + 120 EF-Tu.GTP.ile1-tRNA + 48 EF-Tu.GTP.ile2-tRNA + 228 EF-Tu.GTP.leu1-tRNA + 84 EF-Tu.GTP.leu2-tRNA + 120 EF-Tu.GTP.leuU-tRNA + 24 EF-Tu.GTP.leuW-tRNA + 144 EF-Tu.GTP.leuZ-tRNA + 240 EF-Tu.GTP.lys1-tRNA + 132 EF-Tu.GTP.met1-tRNA + 168 EF-Tu.GTP.phe1-tRNA + 96 EF-Tu.GTP.pro1-tRNA + 48 EF-Tu.GTP.pro2-tRNA + 84 EF-Tu.GTP.proL-tRNA + 36 EF-Tu.GTP.proM-tRNA + 24 EF-Tu.GTP.ser1-tRNA + 60 EF-Tu.GTP.ser2-tRNA + 48 EF-Tu.GTP.ser3-tRNA + 24 EF-Tu.GTP.serT-tRNA + 168 EF-Tu.GTP.serV-tRNA + 60 EF-Tu.GTP.thr1-tRNA + 36 EF-Tu.GTP.thr2-tRNA + 108 EF-Tu.GTP.thr3-tRNA + 48 EF-Tu.GTP.thrU-tRNA + 48 EF-Tu.GTP.trpT-tRNA + 108 EF-Tu.GTP.tyr1-tRNA + 204 EF-Tu.GTP.val1-tRNA + 120 EF-Tu.GTP.val2-tRNA + 108 EF-Tu.GTP.val3-tRNA + 25920 mg2 + rib_ini_b2785_12 -> rib_70_elo1_b2785_12_cplx

3259. tl_elo_b2785_12_rib2
   5172 H2O + rib_70_elo1_b2785_12_cplx -> 5172 EF-G.GDP + 5172 EF-Tu.GDP + 396 ala1_tRNA + 84 ala2_tRNA + 336 arg1_tRNA + 12 argW_tRNA + 24 argX_tRNA + 168 asn1_tRNA + 264 asp1_tRNA + 84 cysT_tRNA + 12 fmet_tRNA + 192 gln1_tRNA + 132 gln2_tRNA + 288 glu1_tRNA + 276 gly1_tRNA + 36 glyT_tRNA + 24 glyU_tRNA + 10344 H+ + 132 hisR_tRNA + 120 ile1_tRNA + 48 ile2_tRNA + 228 leu1_tRNA + 84 leu2_tRNA + 120 leuU_tRNA + 24 leuW_tRNA + 144 leuZ_tRNA + 228 lys1_tRNA + 132 met1_tRNA + 25920 mg2 + 168 phe1_tRNA + 10344 Phosphate + 96 pro1_tRNA + 48 pro2_tRNA + 84 proL_tRNA + 36 proM_tRNA + rib_70_elo2_b2785_12_cplx + 24 ser1_tRNA + 60 ser2_tRNA + 48 ser3_tRNA + 24 serT_tRNA + 168 serV_tRNA + 60 thr1_tRNA + 36 thr2_tRNA + 108 thr3_tRNA + 48 thrU_tRNA + 48 trpT_tRNA + 108 tyr1_tRNA + 204 val1_tRNA + 120 val2_tRNA + 108 val3_tRNA

3260. tl_elo_b2785_1_rib1
   432 EF-G.GTP + 33 EF-Tu.GTP.ala1-tRNA + 7 EF-Tu.GTP.ala2-tRNA + 28 EF-Tu.GTP.arg1-tRNA + EF-Tu.GTP.argW-tRNA + 2 EF-Tu.GTP.argX-tRNA + 14 EF-Tu.GTP.asn1-tRNA + 22 EF-Tu.GTP.asp1-tRNA + 7 EF-Tu.GTP.cysT-tRNA + 16 EF-Tu.GTP.gln1-tRNA + 11 EF-Tu.GTP.gln2-tRNA + 24 EF-Tu.GTP.glu1-tRNA + 23 EF-Tu.GTP.gly1-tRNA + 3 EF-Tu.GTP.glyT-tRNA + 2 EF-Tu.GTP.glyU-tRNA + 11 EF-Tu.GTP.hisR-tRNA + 10 EF-Tu.GTP.ile1-tRNA + 4 EF-Tu.GTP.ile2-tRNA + 19 EF-Tu.GTP.leu1-tRNA + 7 EF-Tu.GTP.leu2-tRNA + 10 EF-Tu.GTP.leuU-tRNA + 2 EF-Tu.GTP.leuW-tRNA + 12 EF-Tu.GTP.leuZ-tRNA + 20 EF-Tu.GTP.lys1-tRNA + 11 EF-Tu.GTP.met1-tRNA + 14 EF-Tu.GTP.phe1-tRNA + 8 EF-Tu.GTP.pro1-tRNA + 4 EF-Tu.GTP.pro2-tRNA + 7 EF-Tu.GTP.proL-tRNA + 3 EF-Tu.GTP.proM-tRNA + 2 EF-Tu.GTP.ser1-tRNA + 5 EF-Tu.GTP.ser2-tRNA + 4 EF-Tu.GTP.ser3-tRNA + 2 EF-Tu.GTP.serT-tRNA + 14 EF-Tu.GTP.serV-tRNA + 5 EF-Tu.GTP.thr1-tRNA + 3 EF-Tu.GTP.thr2-tRNA + 9 EF-Tu.GTP.thr3-tRNA + 4 EF-Tu.GTP.thrU-tRNA + 4 EF-Tu.GTP.trpT-tRNA + 9 EF-Tu.GTP.tyr1-tRNA + 17 EF-Tu.GTP.val1-tRNA + 10 EF-Tu.GTP.val2-tRNA + 9 EF-Tu.GTP.val3-tRNA + 2160 mg2 + rib_ini_b2785_1 -> rib_70_elo1_b2785_1_cplx

3261. tl_elo_b2785_1_rib2
   431 H2O + rib_70_elo1_b2785_1_cplx -> 431 EF-G.GDP + 431 EF-Tu.GDP + 33 ala1_tRNA + 7 ala2_tRNA + 28 arg1_tRNA + argW_tRNA + 2 argX_tRNA + 14 asn1_tRNA + 22 asp1_tRNA + 7 cysT_tRNA + fmet_tRNA + 16 gln1_tRNA + 11 gln2_tRNA + 24 glu1_tRNA + 23 gly1_tRNA + 3 glyT_tRNA + 2 glyU_tRNA + 862 H+ + 11 hisR_tRNA + 10 ile1_tRNA + 4 ile2_tRNA + 19 leu1_tRNA + 7 leu2_tRNA + 10 leuU_tRNA + 2 leuW_tRNA + 12 leuZ_tRNA + 19 lys1_tRNA + 11 met1_tRNA + 2160 mg2 + 14 phe1_tRNA + 862 Phosphate + 8 pro1_tRNA + 4 pro2_tRNA + 7 proL_tRNA + 3 proM_tRNA + rib_70_elo2_b2785_1_cplx + 2 ser1_tRNA + 5 ser2_tRNA + 4 ser3_tRNA + 2 serT_tRNA + 14 serV_tRNA + 5 thr1_tRNA + 3 thr2_tRNA + 9 thr3_tRNA + 4 thrU_tRNA + 4 trpT_tRNA + 9 tyr1_tRNA + 17 val1_tRNA + 10 val2_tRNA + 9 val3_tRNA

3262. tl_elo_b2785_25_rib1
   10800 EF-G.GTP + 825 EF-Tu.GTP.ala1-tRNA + 175 EF-Tu.GTP.ala2-tRNA + 700 EF-Tu.GTP.arg1-tRNA + 25 EF-Tu.GTP.argW-tRNA + 50 EF-Tu.GTP.argX-tRNA + 350 EF-Tu.GTP.asn1-tRNA + 550 EF-Tu.GTP.asp1-tRNA + 175 EF-Tu.GTP.cysT-tRNA + 400 EF-Tu.GTP.gln1-tRNA + 275 EF-Tu.GTP.gln2-tRNA + 600 EF-Tu.GTP.glu1-tRNA + 575 EF-Tu.GTP.gly1-tRNA + 75 EF-Tu.GTP.glyT-tRNA + 50 EF-Tu.GTP.glyU-tRNA + 275 EF-Tu.GTP.hisR-tRNA + 250 EF-Tu.GTP.ile1-tRNA + 100 EF-Tu.GTP.ile2-tRNA + 475 EF-Tu.GTP.leu1-tRNA + 175 EF-Tu.GTP.leu2-tRNA + 250 EF-Tu.GTP.leuU-tRNA + 50 EF-Tu.GTP.leuW-tRNA + 300 EF-Tu.GTP.leuZ-tRNA + 500 EF-Tu.GTP.lys1-tRNA + 275 EF-Tu.GTP.met1-tRNA + 350 EF-Tu.GTP.phe1-tRNA + 200 EF-Tu.GTP.pro1-tRNA + 100 EF-Tu.GTP.pro2-tRNA + 175 EF-Tu.GTP.proL-tRNA + 75 EF-Tu.GTP.proM-tRNA + 50 EF-Tu.GTP.ser1-tRNA + 125 EF-Tu.GTP.ser2-tRNA + 100 EF-Tu.GTP.ser3-tRNA + 50 EF-Tu.GTP.serT-tRNA + 350 EF-Tu.GTP.serV-tRNA + 125 EF-Tu.GTP.thr1-tRNA + 75 EF-Tu.GTP.thr2-tRNA + 225 EF-Tu.GTP.thr3-tRNA + 100 EF-Tu.GTP.thrU-tRNA + 100 EF-Tu.GTP.trpT-tRNA + 225 EF-Tu.GTP.tyr1-tRNA + 425 EF-Tu.GTP.val1-tRNA + 250 EF-Tu.GTP.val2-tRNA + 225 EF-Tu.GTP.val3-tRNA + 54000 mg2 + rib_ini_b2785_25 -> rib_70_elo1_b2785_25_cplx

3263. tl_elo_b2785_25_rib2
   10775 H2O + rib_70_elo1_b2785_25_cplx -> 10775 EF-G.GDP + 10775 EF-Tu.GDP + 825 ala1_tRNA + 175 ala2_tRNA + 700 arg1_tRNA + 25 argW_tRNA + 50 argX_tRNA + 350 asn1_tRNA + 550 asp1_tRNA + 175 cysT_tRNA + 25 fmet_tRNA + 400 gln1_tRNA + 275 gln2_tRNA + 600 glu1_tRNA + 575 gly1_tRNA + 75 glyT_tRNA + 50 glyU_tRNA + 21550 H+ + 275 hisR_tRNA + 250 ile1_tRNA + 100 ile2_tRNA + 475 leu1_tRNA + 175 leu2_tRNA + 250 leuU_tRNA + 50 leuW_tRNA + 300 leuZ_tRNA + 475 lys1_tRNA + 275 met1_tRNA + 54000 mg2 + 350 phe1_tRNA + 21550 Phosphate + 200 pro1_tRNA + 100 pro2_tRNA + 175 proL_tRNA + 75 proM_tRNA + rib_70_elo2_b2785_25_cplx + 50 ser1_tRNA + 125 ser2_tRNA + 100 ser3_tRNA + 50 serT_tRNA + 350 serV_tRNA + 125 thr1_tRNA + 75 thr2_tRNA + 225 thr3_tRNA + 100 thrU_tRNA + 100 trpT_tRNA + 225 tyr1_tRNA + 425 val1_tRNA + 250 val2_tRNA + 225 val3_tRNA

3264. tl_elo_b2790_1_rib1
   148 EF-G.GTP + 7 EF-Tu.GTP.ala1-tRNA + 3 EF-Tu.GTP.ala2-tRNA + EF-Tu.GTP.arg1-tRNA + EF-Tu.GTP.argX-tRNA + 6 EF-Tu.GTP.asn1-tRNA + 9 EF-Tu.GTP.asp1-tRNA + EF-Tu.GTP.cysT-tRNA + 10 EF-Tu.GTP.gln1-tRNA + 13 EF-Tu.GTP.glu1-tRNA + 11 EF-Tu.GTP.gly1-tRNA + EF-Tu.GTP.glyT-tRNA + 2 EF-Tu.GTP.glyU-tRNA + EF-Tu.GTP.hisR-tRNA + 7 EF-Tu.GTP.ile1-tRNA + 8 EF-Tu.GTP.leu1-tRNA + 4 EF-Tu.GTP.leu2-tRNA + 3 EF-Tu.GTP.leuU-tRNA + 2 EF-Tu.GTP.leuZ-tRNA + 4 EF-Tu.GTP.lys1-tRNA + 2 EF-Tu.GTP.met1-tRNA + 6 EF-Tu.GTP.phe1-tRNA + 4 EF-Tu.GTP.pro1-tRNA + 2 EF-Tu.GTP.pro2-tRNA + EF-Tu.GTP.proL-tRNA + EF-Tu.GTP.proM-tRNA + 2 EF-Tu.GTP.ser1-tRNA + 2 EF-Tu.GTP.serT-tRNA + 7 EF-Tu.GTP.serV-tRNA + 3 EF-Tu.GTP.thr1-tRNA + 5 EF-Tu.GTP.thr3-tRNA + 3 EF-Tu.GTP.trpT-tRNA + 5 EF-Tu.GTP.tyr1-tRNA + 6 EF-Tu.GTP.val1-tRNA + 2 EF-Tu.GTP.val2-tRNA + 3 EF-Tu.GTP.val3-tRNA + 740 mg2 + rib_ini_b2790_1 -> rib_70_elo1_b2790_1_cplx

3265. tl_elo_b2790_1_rib2
   147 H2O + rib_70_elo1_b2790_1_cplx -> 147 EF-G.GDP + 147 EF-Tu.GDP + 7 ala1_tRNA + 3 ala2_tRNA + arg1_tRNA + argX_tRNA + 6 asn1_tRNA + 9 asp1_tRNA + cysT_tRNA + fmet_tRNA + 10 gln1_tRNA + 13 glu1_tRNA + 11 gly1_tRNA + glyT_tRNA + 2 glyU_tRNA + 294 H+ + hisR_tRNA + 7 ile1_tRNA + 8 leu1_tRNA + 4 leu2_tRNA + 3 leuU_tRNA + 2 leuZ_tRNA + 4 lys1_tRNA + 2 met1_tRNA + 740 mg2 + 6 phe1_tRNA + 294 Phosphate + 4 pro1_tRNA + 2 pro2_tRNA + proL_tRNA + proM_tRNA + rib_70_elo2_b2790_1_cplx + ser1_tRNA + 2 serT_tRNA + 7 serV_tRNA + 3 thr1_tRNA + 5 thr3_tRNA + 3 trpT_tRNA + 5 tyr1_tRNA + 6 val1_tRNA + 2 val2_tRNA + 3 val3_tRNA

3266. tl_elo_b2790_4_rib1
   592 EF-G.GTP + 28 EF-Tu.GTP.ala1-tRNA + 12 EF-Tu.GTP.ala2-tRNA + 4 EF-Tu.GTP.arg1-tRNA + 4 EF-Tu.GTP.argX-tRNA + 24 EF-Tu.GTP.asn1-tRNA + 36 EF-Tu.GTP.asp1-tRNA + 4 EF-Tu.GTP.cysT-tRNA + 40 EF-Tu.GTP.gln1-tRNA + 52 EF-Tu.GTP.glu1-tRNA + 44 EF-Tu.GTP.gly1-tRNA + 4 EF-Tu.GTP.glyT-tRNA + 8 EF-Tu.GTP.glyU-tRNA + 4 EF-Tu.GTP.hisR-tRNA + 28 EF-Tu.GTP.ile1-tRNA + 32 EF-Tu.GTP.leu1-tRNA + 16 EF-Tu.GTP.leu2-tRNA + 12 EF-Tu.GTP.leuU-tRNA + 8 EF-Tu.GTP.leuZ-tRNA + 16 EF-Tu.GTP.lys1-tRNA + 8 EF-Tu.GTP.met1-tRNA + 24 EF-Tu.GTP.phe1-tRNA + 16 EF-Tu.GTP.pro1-tRNA + 8 EF-Tu.GTP.pro2-tRNA + 4 EF-Tu.GTP.proL-tRNA + 4 EF-Tu.GTP.proM-tRNA + 8 EF-Tu.GTP.ser1-tRNA + 8 EF-Tu.GTP.serT-tRNA + 28 EF-Tu.GTP.serV-tRNA + 12 EF-Tu.GTP.thr1-tRNA + 20 EF-Tu.GTP.thr3-tRNA + 12 EF-Tu.GTP.trpT-tRNA + 20 EF-Tu.GTP.tyr1-tRNA + 24 EF-Tu.GTP.val1-tRNA + 8 EF-Tu.GTP.val2-tRNA + 12 EF-Tu.GTP.val3-tRNA + 2960 mg2 + rib_ini_b2790_4 -> rib_70_elo1_b2790_4_cplx

3267. tl_elo_b2790_4_rib2
   588 H2O + rib_70_elo1_b2790_4_cplx -> 588 EF-G.GDP + 588 EF-Tu.GDP + 28 ala1_tRNA + 12 ala2_tRNA + 4 arg1_tRNA + 4 argX_tRNA + 24 asn1_tRNA + 36 asp1_tRNA + 4 cysT_tRNA + 4 fmet_tRNA + 40 gln1_tRNA + 52 glu1_tRNA + 44 gly1_tRNA + 4 glyT_tRNA + 8 glyU_tRNA + 1176 H+ + 4 hisR_tRNA + 28 ile1_tRNA + 32 leu1_tRNA + 16 leu2_tRNA + 12 leuU_tRNA + 8 leuZ_tRNA + 16 lys1_tRNA + 8 met1_tRNA + 2960 mg2 + 24 phe1_tRNA + 1176 Phosphate + 16 pro1_tRNA + 8 pro2_tRNA + 4 proL_tRNA + 4 proM_tRNA + rib_70_elo2_b2790_4_cplx + 4 ser1_tRNA + 8 serT_tRNA + 28 serV_tRNA + 12 thr1_tRNA + 20 thr3_tRNA + 12 trpT_tRNA + 20 tyr1_tRNA + 24 val1_tRNA + 8 val2_tRNA + 12 val3_tRNA

3268. tl_elo_b2790_8_rib1
   1184 EF-G.GTP + 56 EF-Tu.GTP.ala1-tRNA + 24 EF-Tu.GTP.ala2-tRNA + 8 EF-Tu.GTP.arg1-tRNA + 8 EF-Tu.GTP.argX-tRNA + 48 EF-Tu.GTP.asn1-tRNA + 72 EF-Tu.GTP.asp1-tRNA + 8 EF-Tu.GTP.cysT-tRNA + 80 EF-Tu.GTP.gln1-tRNA + 104 EF-Tu.GTP.glu1-tRNA + 88 EF-Tu.GTP.gly1-tRNA + 8 EF-Tu.GTP.glyT-tRNA + 16 EF-Tu.GTP.glyU-tRNA + 8 EF-Tu.GTP.hisR-tRNA + 56 EF-Tu.GTP.ile1-tRNA + 64 EF-Tu.GTP.leu1-tRNA + 32 EF-Tu.GTP.leu2-tRNA + 24 EF-Tu.GTP.leuU-tRNA + 16 EF-Tu.GTP.leuZ-tRNA + 32 EF-Tu.GTP.lys1-tRNA + 16 EF-Tu.GTP.met1-tRNA + 48 EF-Tu.GTP.phe1-tRNA + 32 EF-Tu.GTP.pro1-tRNA + 16 EF-Tu.GTP.pro2-tRNA + 8 EF-Tu.GTP.proL-tRNA + 8 EF-Tu.GTP.proM-tRNA + 16 EF-Tu.GTP.ser1-tRNA + 16 EF-Tu.GTP.serT-tRNA + 56 EF-Tu.GTP.serV-tRNA + 24 EF-Tu.GTP.thr1-tRNA + 40 EF-Tu.GTP.thr3-tRNA + 24 EF-Tu.GTP.trpT-tRNA + 40 EF-Tu.GTP.tyr1-tRNA + 48 EF-Tu.GTP.val1-tRNA + 16 EF-Tu.GTP.val2-tRNA + 24 EF-Tu.GTP.val3-tRNA + 5920 mg2 + rib_ini_b2790_8 -> rib_70_elo1_b2790_8_cplx

3269. tl_elo_b2790_8_rib2
   1176 H2O + rib_70_elo1_b2790_8_cplx -> 1176 EF-G.GDP + 1176 EF-Tu.GDP + 56 ala1_tRNA + 24 ala2_tRNA + 8 arg1_tRNA + 8 argX_tRNA + 48 asn1_tRNA + 72 asp1_tRNA + 8 cysT_tRNA + 8 fmet_tRNA + 80 gln1_tRNA + 104 glu1_tRNA + 88 gly1_tRNA + 8 glyT_tRNA + 16 glyU_tRNA + 2352 H+ + 8 hisR_tRNA + 56 ile1_tRNA + 64 leu1_tRNA + 32 leu2_tRNA + 24 leuU_tRNA + 16 leuZ_tRNA + 32 lys1_tRNA + 16 met1_tRNA + 5920 mg2 + 48 phe1_tRNA + 2352 Phosphate + 32 pro1_tRNA + 16 pro2_tRNA + 8 proL_tRNA + 8 proM_tRNA + rib_70_elo2_b2790_8_cplx + 8 ser1_tRNA + 16 serT_tRNA + 56 serV_tRNA + 24 thr1_tRNA + 40 thr3_tRNA + 24 trpT_tRNA + 40 tyr1_tRNA + 48 val1_tRNA + 16 val2_tRNA + 24 val3_tRNA

3270. tl_elo_b2791_15_rib1
   3885 EF-G.GTP + 195 EF-Tu.GTP.ala1-tRNA + 60 EF-Tu.GTP.ala2-tRNA + 270 EF-Tu.GTP.arg1-tRNA + 15 EF-Tu.GTP.argW-tRNA + 30 EF-Tu.GTP.argX-tRNA + 45 EF-Tu.GTP.asn1-tRNA + 210 EF-Tu.GTP.asp1-tRNA + 195 EF-Tu.GTP.gln1-tRNA + 60 EF-Tu.GTP.gln2-tRNA + 285 EF-Tu.GTP.glu1-tRNA + 240 EF-Tu.GTP.gly1-tRNA + 75 EF-Tu.GTP.glyT-tRNA + 225 EF-Tu.GTP.hisR-tRNA + 90 EF-Tu.GTP.ile1-tRNA + 45 EF-Tu.GTP.ile2-tRNA + 240 EF-Tu.GTP.leu1-tRNA + 90 EF-Tu.GTP.leu2-tRNA + 75 EF-Tu.GTP.leuU-tRNA + 15 EF-Tu.GTP.leuW-tRNA + 60 EF-Tu.GTP.leuZ-tRNA + 135 EF-Tu.GTP.lys1-tRNA + 90 EF-Tu.GTP.met1-tRNA + 105 EF-Tu.GTP.phe1-tRNA + 90 EF-Tu.GTP.pro1-tRNA + 30 EF-Tu.GTP.pro2-tRNA + 30 EF-Tu.GTP.proL-tRNA + 45 EF-Tu.GTP.proM-tRNA + 45 EF-Tu.GTP.ser1-tRNA + 15 EF-Tu.GTP.ser2-tRNA + 15 EF-Tu.GTP.ser3-tRNA + 30 EF-Tu.GTP.serT-tRNA + 105 EF-Tu.GTP.serV-tRNA + 90 EF-Tu.GTP.thr1-tRNA + 60 EF-Tu.GTP.thr2-tRNA + 45 EF-Tu.GTP.thr3-tRNA + 90 EF-Tu.GTP.trpT-tRNA + 90 EF-Tu.GTP.tyr1-tRNA + 180 EF-Tu.GTP.val1-tRNA + 15 EF-Tu.GTP.val2-tRNA + 60 EF-Tu.GTP.val3-tRNA + 19425 mg2 + rib_ini_b2791_15 -> rib_70_elo1_b2791_15_cplx

3271. tl_elo_b2791_15_rib2
   3870 H2O + rib_70_elo1_b2791_15_cplx -> 3870 EF-G.GDP + 3870 EF-Tu.GDP + 195 ala1_tRNA + 60 ala2_tRNA + 270 arg1_tRNA + 15 argW_tRNA + 30 argX_tRNA + 45 asn1_tRNA + 210 asp1_tRNA + 15 fmet_tRNA + 195 gln1_tRNA + 60 gln2_tRNA + 285 glu1_tRNA + 240 gly1_tRNA + 75 glyT_tRNA + 7740 H+ + 225 hisR_tRNA + 90 ile1_tRNA + 45 ile2_tRNA + 240 leu1_tRNA + 90 leu2_tRNA + 75 leuU_tRNA + 15 leuW_tRNA + 60 leuZ_tRNA + 135 lys1_tRNA + 90 met1_tRNA + 19425 mg2 + 105 phe1_tRNA + 7740 Phosphate + 90 pro1_tRNA + 30 pro2_tRNA + 30 proL_tRNA + 45 proM_tRNA + rib_70_elo2_b2791_15_cplx + 30 ser1_tRNA + 15 ser2_tRNA + 15 ser3_tRNA + 30 serT_tRNA + 105 serV_tRNA + 90 thr1_tRNA + 60 thr2_tRNA + 45 thr3_tRNA + 90 trpT_tRNA + 90 tyr1_tRNA + 180 val1_tRNA + 15 val2_tRNA + 60 val3_tRNA

3272. tl_elo_b2791_1_rib1
   259 EF-G.GTP + 13 EF-Tu.GTP.ala1-tRNA + 4 EF-Tu.GTP.ala2-tRNA + 18 EF-Tu.GTP.arg1-tRNA + EF-Tu.GTP.argW-tRNA + 2 EF-Tu.GTP.argX-tRNA + 3 EF-Tu.GTP.asn1-tRNA + 14 EF-Tu.GTP.asp1-tRNA + 13 EF-Tu.GTP.gln1-tRNA + 4 EF-Tu.GTP.gln2-tRNA + 19 EF-Tu.GTP.glu1-tRNA + 16 EF-Tu.GTP.gly1-tRNA + 5 EF-Tu.GTP.glyT-tRNA + 15 EF-Tu.GTP.hisR-tRNA + 6 EF-Tu.GTP.ile1-tRNA + 3 EF-Tu.GTP.ile2-tRNA + 16 EF-Tu.GTP.leu1-tRNA + 6 EF-Tu.GTP.leu2-tRNA + 5 EF-Tu.GTP.leuU-tRNA + EF-Tu.GTP.leuW-tRNA + 4 EF-Tu.GTP.leuZ-tRNA + 9 EF-Tu.GTP.lys1-tRNA + 6 EF-Tu.GTP.met1-tRNA + 7 EF-Tu.GTP.phe1-tRNA + 6 EF-Tu.GTP.pro1-tRNA + 2 EF-Tu.GTP.pro2-tRNA + 2 EF-Tu.GTP.proL-tRNA + 3 EF-Tu.GTP.proM-tRNA + 3 EF-Tu.GTP.ser1-tRNA + EF-Tu.GTP.ser2-tRNA + EF-Tu.GTP.ser3-tRNA + 2 EF-Tu.GTP.serT-tRNA + 7 EF-Tu.GTP.serV-tRNA + 6 EF-Tu.GTP.thr1-tRNA + 4 EF-Tu.GTP.thr2-tRNA + 3 EF-Tu.GTP.thr3-tRNA + 6 EF-Tu.GTP.trpT-tRNA + 6 EF-Tu.GTP.tyr1-tRNA + 12 EF-Tu.GTP.val1-tRNA + EF-Tu.GTP.val2-tRNA + 4 EF-Tu.GTP.val3-tRNA + 1295 mg2 + rib_ini_b2791_1 -> rib_70_elo1_b2791_1_cplx